A KEGG organism pathway
Organism: Geobacillus sp. LC300 (Prokaryotes > Bacteria > Bacilli > Geobacillus)
Genes are placed on KEGG's reference pathway by orthology. The organism may not use every step.
Only part of this genome's gene assignments is listed here.

## Reactions
  di-trans,poly-cis-Undecaprenyl diphosphate => di-trans,poly-cis-Undecaprenyl phosphate. di-trans,poly-cis-Undecaprenyl diphosphate + H2O <=> di-trans,poly-cis-Undecaprenyl phosphate + Orthophosphate (R05627, EC 3.6.1.27). Catalysed by undecaprenyl-diphosphatase: IB49_11345; undecaprenyl-diphosphatase: IB49_17550.
  UDP-D-glucose + 1,2-Diacyl-sn-glycerol => beta-Glc-DAG. UDP-D-glucose + 1,2-Diacyl-sn-glycerol <=> UDP + beta-Glc-DAG (R12898, EC 2.4.1.315). Catalysed by processive 1,2-diacylglycerol beta-glucosyltransferase: IB49_11370.
  UDP-D-glucose + beta-Glc-DAG => Glc2-DAG. UDP-D-glucose + beta-Glc-DAG <=> UDP + Glc2-DAG (R12899, EC 2.4.1.315). Catalysed by processive 1,2-diacylglycerol beta-glucosyltransferase: IB49_11370.
  Phosphatidylglycerol + Glc2-DAG => GroP-Glc2DAG. Phosphatidylglycerol + Glc2-DAG <=> 1,2-Diacyl-sn-glycerol + GroP-Glc2DAG (R12900, EC 2.7.8.20). Catalysed by lipoteichoic acid synthase: IB49_11305.
  Phosphatidylglycerol + GroP-Glc2DAG => Polyglycerolphosphate lipoteichoic acid. n Phosphatidylglycerol + GroP-Glc2DAG <=> n 1,2-Diacyl-sn-glycerol + Polyglycerolphosphate lipoteichoic acid (R12901). Catalysed by lipoteichoic acid synthase: IB49_11305.
  Phosphatidylglycerol + GroP-Gal-Glc-DAG => Polyglycerolphosphate lipoteichoic acid. n Phosphatidylglycerol + GroP-Gal-Glc-DAG <=> n 1,2-Diacyl-sn-glycerol + Polyglycerolphosphate lipoteichoic acid (R12813). Catalysed by lipoteichoic acid synthase: IB49_11305.

The pathway described above: Teichoic acid biosynthesis - Geobacillus sp. LC300
KEGG pathway gel00552
Class: Metabolism > Glycan biosynthesis and metabolism
